Blochmannia_floridanus_SEED_model (yw595/SEED): Fatty Acid Biosynthesis FASII
Organism: Candidatus Blochmanniella floridana
33 reactions and 13 genes.

1. (3R)-3-Hydroxydecanoyl-[acyl-carrier-protein]:NADP+ oxidoreductase (rxn05338), EC 1.1.1.100
   NADP + (R)-3-Hydroxydecanoyl-[acyl-carrier protein] ⇌ NADPH + H+ + 3-oxodecanoyl-acp  (cytosol)
   Genes: peg.384

2. (3R)-3-Hydroxybutanoyl-[acyl-carrier-protein] hydro-lyase (rxn05333), EC 2.3.1.85
   (R)-3-Hydroxydecanoyl-[acyl-carrier protein] ⇌ H2O + (2E)-Decenoyl-[acp]  (cytosol)
   Genes: (peg.267) or (peg.396)

3. Decanoyl-[acyl-carrier protein]:malonyl-CoA (rxn05327), EC 1.3.1.9
   NADH + H+ + (2E)-Decenoyl-[acp] → NAD + Decanoyl-ACP  (cytosol)
   Genes: peg.400

4. Decanoyl-[acyl-carrier protein]:malonyl-[acyl-carrier-protein] (rxn05348), EC 2.3.1.41
   H+ + Decanoyl-ACP + Malonyl-acyl-carrierprotein- → CO2 + 3-oxododecanoyl-acp + ACP  (cytosol)
   Genes: (peg.386) or (peg.471)

5. (3R)-3-Hydroxydodecanoyl-[acyl-carrier-protein]:NADP+ oxidoreductase (rxn05340), EC 1.1.1.100
   NADP + D-3-Hydroxydodecanoyl-[acp] ⇌ NADPH + H+ + 3-oxododecanoyl-acp  (cytosol)
   Genes: peg.384

6. CoA:apo-[acyl-carrier-protein] pantetheinephosphotransferase (rxn06023), EC 2.7.8.-, 2.7.8.7
   CoA + apo-ACP ⇌ Adenosine 3-5-bisphosphate + ACP  (cytosol)
   Genes: peg.508

7. acetyl-CoA:[acyl-carrier-protein] S-acetyltransferase (rxn05349), EC 2.3.1.180
   Acetyl-CoA + ACP ⇌ CoA + Acetyl-ACP  (cytosol)
   Genes: peg.386

8. Acyl-[acyl-carrier-protein]:malonyl-[acyl-carrier-protein] (rxn05347), EC 2.3.1.41
   H+ + Malonyl-acyl-carrierprotein- + Acetyl-ACP → CO2 + Acetoacetyl-ACP + ACP  (cytosol)
   Genes: (peg.386) or (peg.471)

9. (3R)-3-Hydroxybutanoyl-[acyl-carrier protein]:NADP+ oxidoreductase (rxn05339), EC 1.1.1.100
   NADP + (R)-3-Hydroxybutanoyl-[acyl-carrier protein] ⇌ NADPH + H+ + Acetoacetyl-ACP  (cytosol)
   Genes: peg.384

10. malonyl-ACP:[acyl-carrier-protein] transferase (rxn05465), EC 2.3.1.39
   Malonyl-CoA + ACP ⇌ CoA + Malonyl-acyl-carrierprotein-  (cytosol)
   Genes: peg.385

11. butyryl-[acyl-carrier protein]:malonyl-[acyl-carrier-protein] (rxn05346), EC 2.3.1.41
   H+ + Butyryl-ACP + Malonyl-acyl-carrierprotein- → CO2 + 3-Oxohexanoyl-[acp] + ACP  (cytosol)
   Genes: (peg.386) or (peg.471)

12. (3R)-3-Hydroxyhexanoyl-[acyl-carrier-protein]:NADP+ oxidoreductase (rxn05337), EC 1.1.1.100
   NADP + D-3-Hydroxyhexanoyl-[acp] ⇌ NADPH + H+ + 3-Oxohexanoyl-[acp]  (cytosol)
   Genes: peg.384

13. Tetradecanoyl-[acyl-carrier protein]:malonyl-[acyl-carrier-protein] (rxn05344), EC 2.3.1.41
   H+ + Myristoyl-ACP + Malonyl-acyl-carrierprotein- → CO2 + 3-oxohexadecanoyl-acp + ACP  (cytosol)
   Genes: (peg.386) or (peg.471)

14. (3R)-3-Hydroxypalmitoyl-[acyl-carrier-protein]:NADP+ oxidoreductase (rxn05336), EC 1.1.1.100
   NADP + R-3-hydroxypalmitoyl-acyl-carrierprotein- ⇌ NADPH + H+ + 3-oxohexadecanoyl-acp  (cytosol)
   Genes: peg.384

15. hexanoyl-[acyl-carrier protein]:malonyl-[acyl-carrier-protein] (rxn05350), EC 2.3.1.41
   H+ + Hexanoyl-ACP + Malonyl-acyl-carrierprotein- → CO2 + 3-oxooctanoyl-acp + ACP  (cytosol)
   Genes: (peg.386) or (peg.471)

16. (3R)-3-Hydroxyoctanoyl-[acyl-carrier-protein]:NADP+ oxidoreductase (rxn05341), EC 1.1.1.100
   NADP + (R)-3-Hydroxyoctanoyl-[acyl-carrier protein] ⇌ NADPH + H+ + 3-oxooctanoyl-acp  (cytosol)
   Genes: peg.384

17. dodecanoyl-[acyl-carrier-protein]:malonyl-[acyl-carrier-protein] (rxn05345), EC 2.3.1.41
   H+ + Dodecanoyl-ACP + Malonyl-acyl-carrierprotein- → CO2 + 3-oxotetradecanoyl-acp + ACP  (cytosol)
   Genes: (peg.386) or (peg.471)

18. (3R)-3-Hydroxytetradecanoyl-[acyl-carrier-protein]:NADP+ (rxn05342), EC 1.1.1.100
   NADP + HMA ⇌ NADPH + H+ + 3-oxotetradecanoyl-acp  (cytosol)
   Genes: peg.384

19. Octanoyl-[acyl-carrier protein]:malonyl-[acyl-carrier-protein] (rxn05343), EC 2.3.1.41
   H+ + Octanoyl-ACP + Malonyl-acyl-carrierprotein- → CO2 + 3-oxodecanoyl-acp + ACP  (cytosol)
   Genes: (peg.386) or (peg.471)

20. (3R)-3-Hydroxybutanoyl-[acyl-carrier-protein] hydro-lyase (rxn05330), EC 2.3.1.85
   D-3-Hydroxyhexanoyl-[acp] ⇌ H2O + (2E)-Hexenoyl-[acp]  (cytosol)
   Genes: (peg.267) or (peg.396)

21. Hexanoyl-[acyl-carrier protein]:malonyl-CoA (rxn05326), EC 1.3.1.9
   NADH + H+ + (2E)-Hexenoyl-[acp] → NAD + Hexanoyl-ACP  (cytosol)
   Genes: peg.400

22. (3R)-3-Hydroxypalmitoyl-[acyl-carrier-protein] hydro-lyase (rxn05332), EC 2.3.1.85
   R-3-hydroxypalmitoyl-acyl-carrierprotein- ⇌ H2O + (2E)-Hexadecenoyl-[acp]  (cytosol)
   Genes: (peg.267) or (peg.396)

23. Hexadecanoyl-[acyl-carrier protein]:malonyl-CoA (rxn05328), EC 1.3.1.9
   NADH + H+ + (2E)-Hexadecenoyl-[acp] → NAD + hexadecanoyl-acp  (cytosol)
   Genes: peg.400

24. (3R)-3-Hydroxybutanoyl-[acyl-carrier-protein] hydro-lyase (rxn05329), EC 4.2.1.58
   (R)-3-Hydroxybutanoyl-[acyl-carrier protein] ⇌ H2O + But-2-enoyl-[acyl-carrier protein]  (cytosol)
   Genes: (peg.267) or (peg.396)

25. Butyryl-[acyl-carrier protein]:malonyl-CoA (rxn05322), EC 1.3.1.9
   NADH + H+ + But-2-enoyl-[acyl-carrier protein] → NAD + Butyryl-ACP  (cytosol)
   Genes: peg.400

26. (3R)-3-Hydroxypalmitoyl-[acyl-carrier-protein] hydro-lyase (rxn05335), EC 2.3.1.85
   HMA ⇌ H2O + (2E)-Tetradecenoyl-[acp]  (cytosol)
   Genes: (peg.267) or (peg.396)

27. Tetradecanoyl-[acyl-carrier protein]:malonyl-CoA (rxn05323), EC 1.3.1.9
   NADH + H+ + (2E)-Tetradecenoyl-[acp] → NAD + Myristoyl-ACP  (cytosol)
   Genes: peg.400

28. (3R)-3-Hydroxybutanoyl-[acyl-carrier-protein] hydro-lyase (rxn05334), EC 2.3.1.85
   (R)-3-Hydroxyoctanoyl-[acyl-carrier protein] ⇌ H2O + (2E)-Octenoyl-[acp]  (cytosol)
   Genes: (peg.267) or (peg.396)

29. Octanoyl-[acyl-carrier protein]:malonyl-CoA (rxn05325), EC 1.3.1.9
   NADH + H+ + (2E)-Octenoyl-[acp] → NAD + Octanoyl-ACP  (cytosol)
   Genes: peg.400

30. (3R)-3-Hydroxybutanoyl-[acyl-carrier-protein] hydro-lyase (rxn05331), EC 2.3.1.85
   D-3-Hydroxydodecanoyl-[acp] ⇌ H2O + (2E)-Dodecenoyl-[acp]  (cytosol)
   Genes: (peg.267) or (peg.396)

31. Dodecanoyl-[acyl-carrier protein]:malonyl-CoA (rxn05324), EC 1.3.1.9
   NADH + H+ + (2E)-Dodecenoyl-[acp] → NAD + Dodecanoyl-ACP  (cytosol)
   Genes: peg.400

32. Acetyl-CoA:carbon-dioxide ligase (ADP-forming) (rxn06673), EC 6.4.1.2
   Acetyl-CoA + Carboxybiotin-carboxyl-carrier protein ⇌ Malonyl-CoA + Holo-[carboxylase]  (cytosol)
   Genes: peg.272 and peg.468

33. biotin-carboxyl-carrier-protein:carbon-dioxide ligase (ADP-forming) (rxn06672), EC 6.3.4.14
   ATP + H2CO3 + Holo-[carboxylase] ⇌ ADP + Phosphate + H+ + Carboxybiotin-carboxyl-carrier protein  (cytosol)
   Genes: peg.175 and peg.276 and peg.277